AGORA2 Staphylococcus aureus M1556: Fatty acid oxidation
Organism: Staphylococcus aureus M1556
9 reactions and 8 genes.

- Acetyl-CoA + Butanoyl-CoA <=> 3-Oxohexanoyl-CoA + CoA in the cytosol. acetyl-CoA C-acyltransferase (butanoyl-CoA) (r) (EC 2.3.1.16), encoded by (UEM_RS06585 or UEM_RS05550 or UEM_RS04960) or (UEM_RS06585 or UEM_RS05550).
- Acetyl-CoA + Hexanoyl-CoA (n-C6:0CoA) <=> 3-Oxooctanoyl-CoA + CoA in the cytosol. acetyl-CoA C-acyltransferase (hexanoyl-CoA) (r) (EC 2.3.1.16), encoded by UEM_RS04960 or UEM_RS06585 or UEM_RS05550.
- Acetyl-CoA + Octanoyl-CoA (n-C8:0CoA) <=> 3-Oxodecanoyl-CoA + CoA in the cytosol. acetyl-CoA C-acyltransferase (octanoyl-CoA) (r) (EC 2.3.1.16), encoded by UEM_RS04960 or UEM_RS06585 or UEM_RS05550.
- Acetyl-CoA + Decanoyl-CoA (n-C10:0CoA) <=> 3-Oxododecanoyl-CoA + CoA in the cytosol. acetyl-CoA C-acyltransferase (decanoyl-CoA) (r) (EC 2.3.1.16), encoded by UEM_RS04960 or UEM_RS05550 or UEM_RS06585.
- Acetyl-CoA + Dodecanoyl-CoA (n-C12:0CoA) <=> 3-Oxotetradecanoyl-CoA + CoA in the cytosol. acetyl-CoA C-acyltransferase (dodecanoyl-CoA) (r) (EC 2.3.1.16), encoded by UEM_RS06585 or UEM_RS05550 or UEM_RS04960.
- Acetyl-CoA + Tetradecanoyl-CoA (n-C14:0CoA) <=> 3-oxopalmitoyl-CoA(4-) + CoA in the cytosol. acetyl-CoA C-acyltransferase (tetradecanoyl-CoA) (r) (EC 2.3.1.16), encoded by UEM_RS06585 or UEM_RS05550 or UEM_RS04960.
- Acetyl-CoA + ATP + Bicarbonate => ADP + H+ + Malonyl-CoA + phosphate in the cytosol. Acetyl Coenzyme A Carboxylase (EC 6.4.1.2), encoded by UEM_RS11475 or UEM_RS11480.
- acyl carrier protein + Malonyl-CoA <=> CoA + Malonyl-[acyl-carrier protein] in the cytosol. Malonyl Coenzyme A-Acp Transacylase (EC 2.3.1.85), encoded by UEM_RS09580.
- acyl carrier protein + Acetyl-CoA <=> Acetyl-ACP + CoA in the cytosol. Acetyl Coenzyme A Acp Transacylase (EC 2.3.1.38), encoded by UEM_RS08360 and UEM_RS08365.